Aminobenzoate degradation in Salmonella enterica subsp enterica serovar Hadar str 2012K 0272
Subsystem of AGORA2 Salmonella enterica subsp enterica serovar Hadar str 2012K 0272, a genome-scale metabolic model of Salmonella enterica subsp enterica serovar Hadar str 2012K 0272, version 2.01. It holds 9 reactions and 10 genes.

1. 4 hydroxybenzoate carboxy lyase phenol forming (4HBZCL)
   4-hydroxybenzoate + H+ <=> CO2 + Phenol  (cytosol)
   Genes: L092_RS0104910

2. Aryl dialkyl phosphate hydrolase (ADAPH)
   Aryl dialkyl phosphate + H2O <=> Dialkyl phosphate + H+ + Phenol  (cytosol)
   Genes: WP_001535488.1 or L092_RS0111210

3. 4-Nitrophenyl phosphate phosphohydrolase (4NTPPH2), EC 3.1.3.1, 3.1.3.2, 3.1.3.41
   4-nitrophenyl phosphate(2-) + H2O => H+ + phosphate + 4-Hydroxynitrobenzene, p-Nitrophenol  (cytosol)
   Genes: WP_000985570.1 or WP_000217910.1

4. ATP:anthranilate N-adenylyltransferase (AAT)
   anthranilate + ATP <=> N-Adenylylanthranilate + Diphosphate  (cytosol)
   Genes: L092_RS0116280

5. 4-aminobenzoate,NADPH:oxygen oxidoreductase (1-hydroxylating, decarboxylating) (ABZOOR)
   4-Aminobenzoate + 2 H+ + NADPH + O2 => 4-Aminophenol + CO2 + H2O + NADP+  (cytosol)
   Genes: L092_RS0115715

6. 4-aminobenzoate,NADH:oxygen oxidoreductase (1-hydroxylating, decarboxylating) (ABZOR)
   4-Aminobenzoate + 2 H+ + NADH + O2 => 4-Aminophenol + CO2 + H2O + NAD+  (cytosol)
   Genes: L092_RS0115715

7. Acylamide aminohydrolase (BZAMAH), EC 3.5.1.4
   Benzamide + H2O => benzoate + Ammonium  (cytosol)
   Genes: L092_RS0113765

8. Dihydrophloroglucinol hydrolase (DHPGH)
   Dihydrophloroglucinol + H2O <=> 3-Hydroxy-5-oxohexanoate + H+  (cytosol)
   Genes: L092_RS0108125

9. Mandelonitrile benzaldehyde-lyase (MNBZALDL)
   Benzaldehyde cyanohydrin <=> Benzaldehyde + hydrogen cyanide  (cytosol)
   Genes: WP_001186147.1

Genes: L092_RS0104910, WP_000985570.1, WP_000217910.1, L092_RS0116280, L092_RS0115715, WP_001535488.1, L092_RS0111210, L092_RS0113765, L092_RS0108125, WP_001186147.1